SRR9275370.asm1 (Gibbons-Lab/2021_microbiome_course_data): Fatty Acid Metabolism
Organism: an organism or community that the file does not name
65 reactions and 12 genes.
The model file names no subsystems; reactions are grouped by the subsystem or pathway that their identifiers have in BiGG, VMH, KEGG or MetaCyc, so a group may be only a fragment of its pathway.

- H2O + Hep 2 enoyl CoA ⇌ 3 Hydroxyheptanoyl CoA in the cytosol. 3 hydroxyacyl CoA dehydratase  3 hydroxyheptanoyl CoA, encoded by k141_16_73.
- 3 Hydroxyheptanoyl CoA + NAD+ → 3 oxoheptanoyl CoA + H+ + NADH in the cytosol. 3 hydroxyacyl CoA dehydrogenase   3 oxoheptaryl CoA, encoded by k141_16_73.
- H2O + Nona 2 enoyl CoA ⇌ 3 Hydroxynonanoyl CoA in the cytosol. 3 hydroxyacyl CoA dehydratase  3 hydroxynonanoyl CoA, encoded by k141_16_73.
- 3 Hydroxynonanoyl CoA + NAD+ → 3 Oxononanoyl CoA + H+ + NADH in the cytosol. 3 hydroxyacyl CoA dehydrogenase  3 oxononaryl CoA, encoded by k141_16_73.
- H2O + Phenyl deca 2 enoyl CoA ⇌ 3 Hydroxyphenyldecanoyl CoA in the cytosol. 3 hydroxyacyl CoA dehydratase  3 hydroxyphenyldecanoyl CoA, encoded by k141_16_73.
- 3 Hydroxyphenyldecanoyl CoA + NAD+ → 3 Oxophenyldecanoyl CoA + H+ + NADH in the cytosol. 3 hydroxyacyl CoA dehydrogenase  3 oxophenydecanoyl CoA, encoded by k141_16_73.
- H2O + Phenyl nona 2 enoyl CoA ⇌ 3 Hydroxyphenylnonanoyl CoA in the cytosol. 3 hydroxyacyl CoA dehydratase  3 hydroxyphenylnonanoyl CoA, encoded by k141_16_73.
- 3 Hydroxyphenylnonanoyl CoA + NAD+ → 3 Oxophenylnonanoyl CoA + H+ + NADH in the cytosol. 3 hydroxyacyl CoA dehydrogenase  3 oxophenynonanoyl CoA, encoded by k141_16_73.
- H2O + Phenyl octa 2 enoyl CoA ⇌ 3 Hydroxyphenyloctanoyl CoA in the cytosol. 3 hydroxyacyl CoA dehydratase  3 hydroxyphenyloctanoyl CoA, encoded by k141_16_73.
- 3 Hydroxyphenyloctanoyl CoA + NAD+ → 3 Oxophenyloctanoyl CoA + H+ + NADH in the cytosol. 3 hydroxyacyl CoA dehydrogenase  3 oxophenyoctanoyl CoA, encoded by k141_16_73.
- H2O + Phenyl hepta 2 enoyl CoA ⇌ 3 Hydroxyphenylheptanoyl CoA in the cytosol. 3 hydroxyacyl CoA dehydratase  3 hydroxyphenylheptanoyl CoA, encoded by k141_16_73.
- 3 Hydroxyphenylheptanoyl CoA + NAD+ → 3 Oxophenylheptanoyl CoA + H+ + NADH in the cytosol. 3 hydroxyacyl CoA dehydrogenase  3 oxophenyheptanoyl CoA, encoded by k141_16_73.
- H2O + Phenyl hexa 2 enoyl CoA ⇌ 3 Hydroxyphenylhexanoyl CoA in the cytosol. 3 hydroxyacyl CoA dehydratase  3 hydroxyphenylhexanoyl CoA, encoded by k141_16_73.
- 3 Hydroxyphenylhexanoyl CoA + NAD+ → 3 Oxophenylhexanoyl CoA + H+ + NADH in the cytosol. 3 hydroxyacyl CoA dehydrogenase  3 oxophenyhexanoyl CoA, encoded by k141_16_73.
- H2O + Phenyl pent 2 enoyl CoA ⇌ 3 Hydroxyphenylpentanoyl CoA in the cytosol. 3 hydroxyacyl CoA dehydratase  3 hydroxyphenylpentanoyl CoA, encoded by k141_16_73.
- 3 Hydroxyphenylpentanoyl CoA + NAD+ → 3 Oxophenylpentanoyl CoA + H+ + NADH in the cytosol. 3 hydroxyacyl CoA dehydrogenase  3 oxophenypentanoyl CoA, encoded by k141_16_73.
- H2O + 4 Phenyl but 2 enoyl CoA ⇌ 3 Hydroxyphenylbutanoyl CoA in the cytosol. 3 hydroxyacyl CoA dehydratase  3 hydroxyphenylbutyryl CoA, encoded by k141_16_73.
- 3 Hydroxyphenylbutanoyl CoA + NAD+ → 3 Oxophenylbutanoyl CoA + H+ + NADH in the cytosol. 3 hydroxyacyl CoA dehydrogenase  3 oxophenybutyryl CoA, encoded by k141_16_73.
- 6 acetylthiohex 2 enoyl CoA + H2O ⇌ 3 Hydroxy 6 acetylthiohexanoyl CoA in the cytosol. 3 hydroxyacyl CoA dehydratase  3 hydroxy 6 acetylthiohexanoyl CoA, encoded by k141_16_73.
- 3 Hydroxy 6 acetylthiohexanoyl CoA + NAD+ → 3 Oxo 6 acetylthiohexanoyl CoA + H+ + NADH in the cytosol. 3 hydroxyacyl CoA dehydrogenase  3 oxo 6acetylthiohexanoyl CoA, encoded by k141_16_73.
- S 3 hydroxy 7Z tetradecenyl CoA ⇌ H2O + Trans cis tetradeca 2 7 dienoyl CoA in the cytosol. 3 hydroxyacyl CoA dehydratase  3 hydroxy  7Z  tetradecenyl CoA, encoded by k141_16_73.
- FAD + Tetradecenoyl-CoA (n-C14:1CoA) ⇌ FADH2 + Trans cis tetradeca 2 7 dienoyl CoA in the cytosol. Acyl CoA dehydrogenase  cis tetradec 7 enoyl CoA, no gene assigned.
- S 3 hydroxy 5Z dodedecenyl CoA ⇌ Trans cis dodedeca 2 5 dienoyl CoA + H2O in the cytosol. 3 hydroxyacyl CoA dehydratase  3 hydroxy  5Z  dodedecenyl CoA, encoded by k141_16_73.
- Cis dodedec 5 enoyl CoA + FAD + H+ ⇌ Trans cis dodedeca 2 5 dienoyl CoA + FADH2 in the cytosol. Acyl CoA dehydrogenase  cis dodedec 5 enoyl CoA  C121d5, no gene assigned.
- 3-hydroxy-(5Z)-dodecenoyl-CoA ⇌ H2O + Trans cis tetradeca 2 5 dienoyl CoA in the cytosol. 3 hydroxyacyl CoA dehydratase  3 hydroxy  5Z  tetradecenyl CoA, encoded by k141_16_73.
- S 3 hydroxy 5Z 8Z tetradecedienyl CoA ⇌ H2O + Trans cis cis tetradec 2 5 8 trienoyl CoA in the cytosol. 3 hydroxyacyl CoA dehydratase  3 hydroxy  5Z 8Z  tetradec dienyl CoA, encoded by k141_16_73.
- S 3 hydroxy 6Z dodedecenyl CoA ⇌ Trans cis dodedec 2 6 dienoyl CoA + H2O in the cytosol. 3 hydroxyacyl CoA dehydratase  3 hydroxy  6Z  dodedecenyl CoA, encoded by k141_16_73.
- 3 Hydroxy 4Z decenoyl CoA ⇌ 2 trans 4 cis decadienoyl CoA + H2O in the cytosol. 3 hydroxyacyl CoA dehydratase  3 hydroxy  4Z  decenyl CoA, encoded by k141_16_73.
- 2 trans 4 cis decadienoyl CoA + H+ + NADPH → Trans-Dec-2-enoyl-CoA + NADP+ in the cytosol. 2 4 dienoyl CoA reductase, encoded by k141_19_6.
- 4 cis decenoyl CoA + FAD + 2 H+ ⇌ 2 trans 4 cis decadienoyl CoA + FADH2 in the cytosol. Acyl CoA dehydrogenase  4 cis decenoyl CoA, no gene assigned.
- H2O + Linoleic coenzyme A → CoA + H+ + Linoleic acid (all cis C18:2) n-6 in the cytosol. Linoleoyl-CoA hydrolase (18:2(9Z,12Z)) (EC 3.1.2.2), encoded by k141_32_1.
- ATP + CoA + Tetradecenoate (n-C14:1) → AMP + Diphosphate + Tetradecenoyl-CoA (n-C14:1CoA) in the cytosol. Fatty acid  CoA ligase  tetradecenoate (EC 6.2.1.3), encoded by k141_20_7 or k141_24_2 or k141_27_20 or k141_33_25 or k141_56_46.
- S 3 hydroxy 7Z tetradecenyl CoA + NAD+ → 3 oxo 7Z tetradecenyl CoA + H+ + NADH in the cytosol. 3 hydroxyacyl CoA dehydrogenase  3 oxo  7Z  tetradecenyl CoA, encoded by k141_16_73.
- 3 oxo 7Z tetradecenyl CoA + CoA → Acetyl-CoA + Cis dodedec 5 enoyl CoA in the cytosol. Acetyl CoA C acyltransferase  cis dodedec 5 enoyl CoA  C121d5, no gene assigned.
- Acetyl-CoA + 8 H+ + 3 Malonyl CoA + 6 NADPH → 3 CO2 + 4 CoA + 2 H2O + 6 NADP+ + Octanoate (n-C8:0) in the cytosol. Fatty acid synthase  n C80   lumped reaction (EC 2.3.1.85), encoded by k141_41_9 or (k141_41_9 and k141_60_22).
- 3 H+ + Malonyl CoA + 2 NADPH + Octanoate (n-C8:0) → CO2 + CoA + Decanoate (n-C10:0) + H2O + 2 NADP+ in the cytosol. Fatty acid synthase  n C100 (EC 2.3.1.85), encoded by k141_41_9 or (k141_41_9 and k141_60_22).
- Decanoate (n-C10:0) + 3 H+ + Malonyl CoA + 2 NADPH → CO2 + CoA + Dodecanoate (n-C12:0) + H2O + 2 NADP+ in the cytosol. Fatty acid synthase  n C120 (EC 2.3.1.85), encoded by k141_41_9 or (k141_41_9 and k141_60_22).
- Dodecanoate (n-C12:0) + 3 H+ + Malonyl CoA + 2 NADPH → CO2 + CoA + H2O + 2 NADP+ + Tetradecanoate (n-C14:0) in the cytosol. Fatty acid synthase  n C140 (EC 2.3.1.85), encoded by k141_41_9 or (k141_41_9 and k141_60_22).
- ATP + 7 CoA + 6 FAD + 6 H2O + 6 NAD+ + Tetradecanoate (n-C14:0) → 7 Acetyl-CoA + AMP + 6 FADH2 + 6 H+ + 6 NADH + Diphosphate in the cytosol. Fatty acid oxidation (tetradecanoate), encoded by k141_16_73.
- 3 H+ + Malonyl CoA + 2 NADPH + Tetradecanoate (n-C14:0) → CO2 + CoA + H2O + Hexadecanoate (n-C16:0) + 2 NADP+ in the cytosol. Fatty acid synthase  n C160 (EC 2.3.1.85), encoded by k141_41_9 or (k141_41_9 and k141_60_22).
- ATP + 8 CoA + 7 FAD + 7 H2O + Hexadecanoate (n-C16:0) + 7 NAD+ → 8 Acetyl-CoA + AMP + 7 FADH2 + 7 H+ + 7 NADH + Diphosphate in the cytosol. Fatty acid oxidation (n-C16:0), encoded by k141_16_73.
- 3 H+ + Hexadecanoate (n-C16:0) + Malonyl CoA + 2 NADPH → CO2 + CoA + H2O + 2 NADP+ + Octadecanoate (n-C18:0) in the cytosol. Fatty acid synthase  n C180 (EC 2.3.1.85), encoded by k141_41_9 or (k141_41_9 and k141_60_22).
- ATP + 9 CoA + 8 FAD + 8 H2O + 8 NAD+ + Octadecanoate (n-C18:0) → 9 Acetyl-CoA + AMP + 8 FADH2 + 8 H+ + 8 NADH + Diphosphate in the cytosol. Fatty acid oxidation (octadecanoate), encoded by k141_16_73.
- 4 H+ + Hexadecanoate (n-C16:0) + Malonyl CoA + 3 NADPH + O2 → CO2 + CoA + 3 H2O + 3 NADP+ + Octadecenoate (n-C18:1) in the cytosol. Fatty acid synthase  n C181, encoded by k141_41_9 and k141_60_22.
- ATP + 9 CoA + 7 FAD + 8 H2O + 8 NAD+ + Octadecenoate (n-C18:1) → 9 Acetyl-CoA + AMP + 7 FADH2 + 8 H+ + 8 NADH + Diphosphate in the cytosol. FAO10, encoded by k141_16_73.
- 4 H+ + Malonyl CoA + 3 NADPH + O2 + Tetradecanoate (n-C14:0) → CO2 + CoA + 3 H2O + Hexadecenoate (n-C16:1) + 3 NADP+ in the cytosol. Fatty acid synthase  n C161, encoded by k141_41_9 and k141_60_22.
- ATP + 8 CoA + 6 FAD + 7 H2O + Hexadecenoate (n-C16:1) + 7 NAD+ → 8 Acetyl-CoA + AMP + 6 FADH2 + 7 H+ + 7 NADH + Diphosphate in the cytosol. FAO11, encoded by k141_16_73.
- ATP + CoA + Dodecanoate (n-C12:0) → AMP + Dodecanoyl-CoA (n-C12:0CoA) + Diphosphate in the cytosol. Long-Chain-Fatty-Acid Coenzyme A Ligase, encoded by k141_20_7 or k141_24_2 or k141_27_20 or k141_33_25 or k141_56_46.
- S 3 hydroxy 5Z dodedecenyl CoA + NAD+ → 3 oxo 5Z dodedecenyl CoA + H+ + NADH in the cytosol. 3 hydroxyacyl CoA dehydrogenase  3 oxo  5Z  dodedecenyl CoA, encoded by k141_16_73.
- 3 oxo 5Z dodedecenyl CoA + CoA → Acetyl-CoA + 1-decanoyl-CoA in the cytosol. Acetyl CoA C acyltransferase  cis dec 3 enoyl CoA  C101d3, no gene assigned.
- 1-decanoyl-CoA → Trans-Dec-2-enoyl-CoA + H+ in the cytosol. Decenyl coa cis trans isomerization  cis dec 3 enoyl CoA, encoded by k141_16_73.
- 3-hydroxy-(5Z)-dodecenoyl-CoA + NAD+ → 3 oxo 5Z tetradecenyl CoA + H+ + NADH in the cytosol. 3 hydroxyacyl CoA dehydrogenase  3 oxo  5Z  tetradecenyl CoA, encoded by k141_16_73.
- S 3 hydroxy 5Z 8Z tetradecedienyl CoA + NAD+ → 3 oxo 5Z 8Z tetradec dienyl CoA + H+ + NADH in the cytosol. 3 hydroxyacyl CoA dehydrogenase  3 oxo  5Z 8Z  tetradec dienyl CoA, encoded by k141_16_73.
- 3 oxo 5Z 8Z tetradec dienyl CoA + CoA → Acetyl-CoA + Cis cis dodedec 3 6 dienoyl CoA in the cytosol. Acetyl CoA C acyltransferase  cis cis dodedec 3 6 dienoyl CoA, no gene assigned.
- Cis cis dodedec 3 6 dienoyl CoA → Trans cis dodedec 2 6 dienoyl CoA in the cytosol. Cis trans isomerization  cis trans isomerization  3Z 6Z dodec dienoyl CoA, encoded by k141_16_73.
- S 3 hydroxy 6Z dodedecenyl CoA + NAD+ → 3 oxo 6Z dodedecenyl CoA + H+ + NADH in the cytosol. 3 hydroxyacyl CoA dehydrogenase  3 oxo  6Z  dodedecenyl CoA, encoded by k141_16_73.
- 3 oxo 6Z dodedecenyl CoA + CoA → Acetyl-CoA + 4 cis decenoyl CoA in the cytosol. Acetyl CoA C acyltransferase  4 cis decenoyl CoA, no gene assigned.
- 3 Hydroxy 4Z decenoyl CoA + NAD+ → 3 oxo 4Z decenoyl CoA + H+ + NADH in the cytosol. 3 hydroxyacyl CoA dehydrogenase  3 oxo  4Z  decenyl CoA, encoded by k141_16_73.
- H2O + Vaccenyl coenzyme A → CoA + H+ + Vaccenic acid in the cytosol. Palmitoyl Coenzyme A Hydrolase, encoded by k141_32_1.
- H+ + Malonyl CoA → Acetyl-CoA + CO2 in the cytosol. Malonyl-CoA Decarboxylase cytoplasmic (EC 4.1.1.9), encoded by k141_41_7 and k141_41_8.
- H2O + Phosphatidyl 1D myo inositol → 1,2-Diacyl-sn-glycerol (dihexadecanoyl, n-C16:0) + H+ + 1D-myo-Inositol 1-phosphate in the cytosol. PLCD, no gene assigned.
- H2O + Pentanoyl-CoA → CoA + H+ + Pentanoate in the cytosol. Fatty acid CoA thioesterase  pentanoate, encoded by k141_32_1.
- ATP + CoA + Pentanoate → AMP + Diphosphate + Pentanoyl-CoA in the cytosol. Fatty acid  CoA ligase  pentanoate, no gene assigned.
- H2O + Heptanoyl-COA → CoA + H+ + Heptanoate in the cytosol. Fatty acid CoA thioesterase  heptanoate, encoded by k141_32_1.
- ATP + CoA + Heptanoate → AMP + Heptanoyl-COA + Diphosphate in the cytosol. Acyl-CoA synthetase (7:0), encoded by k141_27_20 or k141_33_25.

Genes: k141_16_73, k141_19_6, k141_32_1, k141_20_7, k141_24_2, k141_27_20, k141_33_25, k141_56_46, k141_41_9, k141_60_22, k141_41_7, k141_41_8